Lactobacillus acetotolerans strain UBA5427 (Tjmoutinho/Lactobacillus): Fatty acid biosynthesis
Organism: Lactobacillus acetotolerans
18 reactions and 4 genes.
The model file names no subsystems; reactions are grouped by the subsystem or pathway that their identifiers have in BiGG, VMH, KEGG or MetaCyc, so a group may be only a fragment of its pathway.

- NADH + 2 H+ + (2E)-Dodecenoyl-[acp] → NAD + Dodecanoyl-ACP in the cytosol. Dodecanoyl-[acyl-carrier protein]:malonyl-CoA C-acyltransferase(decarboxylating, oxoacyl- and enoyl-reducing) (EC 1.3.1.9, 2.3.1.86), encoded by 1600_._25_._peg_._1083.
- Dodecanoyl-ACP + Malonyl-acyl-carrierprotein- → CO2 + 3-oxotetradecanoyl-acp + ACP in the cytosol. dodecanoyl-[acyl-carrier-protein]:malonyl-[acyl-carrier-protein] C-acyltransferase (decarboxylating) (EC 2.3.1.179, 2.3.1.180, 2.3.1.41), encoded by 1600_._25_._peg_._1073 and 1600_._25_._peg_._1077.
- CoA + H+ + hexadecanoyl-acp ⇌ Palmitoyl-CoA + ACP in the cytosol. [Acyl-carrier-protein] acetyltransferase, encoded by 1600_._25_._peg_._1075.
- H+ + Malonyl-CoA + ACP ⇌ CoA + Malonyl-acyl-carrierprotein- in the cytosol. Malonyl-CoA:[acyl-carrier-protein] S-malonyltransferase (EC 2.3.1.39, 2.3.1.85, 2.3.1.86), encoded by 1600_._25_._peg_._1075.
- Butyryl-ACP + Malonyl-acyl-carrierprotein- → CO2 + 3-Oxohexanoyl-[acp] + ACP in the cytosol. butyryl-[acyl-carrier protein]:malonyl-[acyl-carrier-protein] C-acyltransferase (decarboxylating) (EC 2.3.1.179, 2.3.1.180, 2.3.1.41), encoded by 1600_._25_._peg_._1073 and 1600_._25_._peg_._1077.
- Acetyl-CoA + ACP ⇌ CoA + Acetyl-ACP in the cytosol. acetyl-CoA:[acyl-carrier-protein] S-acetyltransferase (EC 2.3.1.179, 2.3.1.180, 2.3.1.38), encoded by 1600_._25_._peg_._1073 and 1600_._25_._peg_._1077.
- Malonyl-acyl-carrierprotein- + Acetyl-ACP → CO2 + Acetoacetyl-ACP + ACP in the cytosol. Acyl-[acyl-carrier-protein]:malonyl-[acyl-carrier-protein] C-acyltransferase (decarboxylating) (EC 2.3.1.179, 2.3.1.180, 2.3.1.41), encoded by 1600_._25_._peg_._1073 and 1600_._25_._peg_._1077.
- H+ + Hexanoyl-ACP + Malonyl-acyl-carrierprotein- → CO2 + 3-oxooctanoyl-acp + ACP in the cytosol. hexanoyl-[acyl-carrier protein]:malonyl-[acyl-carrier-protein] C-acyltransferase (decarboxylating) (EC 2.3.1.179, 2.3.1.180, 2.3.1.41), encoded by 1600_._25_._peg_._1073 and 1600_._25_._peg_._1077.
- Decanoyl-ACP + Malonyl-acyl-carrierprotein- → CO2 + 3-oxododecanoyl-acp + ACP in the cytosol. Decanoyl-[acyl-carrier protein]:malonyl-[acyl-carrier-protein] C-acyltransferase (decarboxylating) (EC 2.3.1.179, 2.3.1.180, 2.3.1.41), encoded by 1600_._25_._peg_._1073 and 1600_._25_._peg_._1077.
- Myristoyl-ACP + Malonyl-acyl-carrierprotein- → CO2 + 3-oxohexadecanoyl-acp + ACP in the cytosol. Tetradecanoyl-[acyl-carrier protein]:malonyl-[acyl-carrier-protein] C-acyltransferase (decarboxylating) (EC 2.3.1.179, 2.3.1.180, 2.3.1.41), encoded by 1600_._25_._peg_._1073 and 1600_._25_._peg_._1077.
- Octanoyl-ACP + Malonyl-acyl-carrierprotein- → CO2 + 3-oxodecanoyl-acp + ACP in the cytosol. Octanoyl-[acyl-carrier protein]:malonyl-[acyl-carrier-protein] C-acyltransferase (decarboxylating) (EC 2.3.1.179, 2.3.1.180, 2.3.1.41), encoded by 1600_._25_._peg_._1073 and 1600_._25_._peg_._1077.
- NADH + 2 H+ + (2E)-Decenoyl-[acp] → NAD + Decanoyl-ACP in the cytosol. Decanoyl-[acyl-carrier protein]:malonyl-CoA C-acyltransferase(decarboxylating, oxoacyl- and enoyl-reducing) (EC 1.3.1.9, 2.3.1.86), encoded by 1600_._25_._peg_._1083.
- NADH + 2 H+ + But-2-enoyl-[acyl-carrier protein] → NAD + Butyryl-ACP in the cytosol. Butyryl-[acyl-carrier protein]:malonyl-CoA C-acyltransferase(decarboxylating, oxoacyl- and enoyl-reducing) (EC 1.3.1.9, 2.3.1.86), encoded by 1600_._25_._peg_._1083.
- NADH + H+ + (2E)-Octadecenoyl-[acp] ⇌ NAD + Stearoyl-[acyl-carrier protein] in the cytosol. rxn07579 (EC 1.3.1.-, 1.3.1.9), encoded by 1600_._25_._peg_._1083.
- NADH + H+ + (2E)-Octenoyl-[acp] → NAD + Octanoyl-ACP in the cytosol. Octanoyl-[acyl-carrier protein]:malonyl-CoA C-acyltransferase(decarboxylating, oxoacyl- and enoyl-reducing) (EC 1.3.1.9, 2.3.1.86), encoded by 1600_._25_._peg_._1083.
- NADH + H+ + (2E)-Hexadecenoyl-[acp] → NAD + hexadecanoyl-acp in the cytosol. Hexadecanoyl-[acyl-carrier protein]:malonyl-CoA C-acyltransferase(decarboxylating, oxoacyl- and enoyl-reducing) (EC 1.3.1.9, 2.3.1.86), encoded by 1600_._25_._peg_._1083.
- NADH + 2 H+ + (2E)-Tetradecenoyl-[acp] → NAD + Myristoyl-ACP in the cytosol. Tetradecanoyl-[acyl-carrier protein]:malonyl-CoA C-acyltransferase(decarboxylating, oxoacyl- and enoyl-reducing) (EC 1.3.1.9, 2.3.1.86), encoded by 1600_._25_._peg_._1083.
- NADH + H+ + (2E)-Hexenoyl-[acp] → NAD + Hexanoyl-ACP in the cytosol. Hexanoyl-[acyl-carrier protein]:malonyl-CoA C-acyltransferase(decarboxylating, oxoacyl- and enoyl-reducing) (EC 1.3.1.9, 2.3.1.86), encoded by 1600_._25_._peg_._1083.